Path2Models BMID000000142499: beta-Alanine metabolism
Organism: Candidatus Kinetoplastibacterium galatii TCC219
1 reaction and 1 gene.
The model assigns no subsystems; reactions are grouped by the KEGG pathway of their KEGG reaction, so a group may be only a fragment of its pathway. Arrows are two-way because the pipeline did not curate directions.

- H(+) + diphosphate(3-) + AMP + (R)-pantothenate <=> beta-alanine zwitterion + ATP + (R)-pantoate in the intracellular. (R)-Pantoate:beta-alanine ligase (AMP-forming) (EC 6.3.2.1), encoded by ST1E_0057.